# Biosynthesis of cofactors - Anaplasma marginale Dawn
KEGG pathway amw01240
Organism: Anaplasma marginale Dawn (Prokaryotes > Bacteria > Alphaproteobacteria > Anaplasma)
Projected from a reference pathway through KEGG orthologs, so not all of it need apply to this organism.
Class: Pathway map

[Biotin biosynthesis, pimeloyl-ACP/CoA => biotin (module M00123, complete in this genome)]
1) Pimeloyl-[acyl-carrier protein] => 8-Amino-7-oxononanoate. Pimeloyl-[acyl-carrier protein] + L-Alanine <=> 8-Amino-7-oxononanoate + Acyl-carrier protein + CO2 (R10124, EC 2.3.1.47). Catalysed by 8-amino-7-oxononanoate synthase: U370_01010.
2) New starting compound: Pimeloyl-CoA => 8-Amino-7-oxononanoate. Pimeloyl-CoA + L-Alanine <=> 8-Amino-7-oxononanoate + CoA + CO2 (R03210, EC 2.3.1.47). Catalysed by 8-amino-7-oxononanoate synthase: U370_01010.
3) 8-Amino-7-oxononanoate => 7,8-Diaminononanoate. S-Adenosyl-L-methionine + 8-Amino-7-oxononanoate <=> S-Adenosyl-4-methylthio-2-oxobutanoate + 7,8-Diaminononanoate (R03231, EC 2.6.1.62). Catalysed by adenosylmethionine---8-amino-7-oxononanoate aminotransferase: U370_02100.
4) 7,8-Diaminononanoate => Dethiobiotin. ATP + 7,8-Diaminononanoate + CO2 <=> ADP + Orthophosphate + Dethiobiotin (R03182, EC 6.3.3.3). Catalysed by dethiobiotin synthetase: U370_04250.
5) Dethiobiotin => Biotin. Dethiobiotin + Sulfur donor + 2 S-Adenosyl-L-methionine + 2 e- + 2 H+ <=> Biotin + 2 L-Methionine + 2 5'-Deoxyadenosine (R01078, EC 2.8.1.6). Catalysed by biotin synthase: U370_03690.

[Lipoic acid biosynthesis, plants and bacteria, octanoyl-ACP => dihydrolipoyl-E2/H (module M00881, complete in this genome)]
1) Octanoyl-[acp] => [Lipoyl-carrier protein E2]-N6-octanoyl-L-lysine. Reaction R12427. No gene is listed for this step.
2) [Lipoyl-carrier protein E2]-N6-octanoyl-L-lysine => Enzyme N6-(dihydrolipoyl)lysine. [Lipoyl-carrier protein E2]-N6-octanoyl-L-lysine + [Fe-S] cluster scaffold protein carrying a [4Fe-4S]2+ cluster + 2 S-Adenosyl-L-methionine + 2 Reduced [2Fe-2S] ferredoxin + 8 H+ <=> Enzyme N6-(dihydrolipoyl)lysine + [Fe-S] cluster scaffold protein + 2 Hydrogen sulfide + 4 Fe2+ + 2 L-Methionine + 2 5'-Deoxyadenosine + 2 Oxidized [2Fe-2S] ferredoxin (R12423, EC 2.8.1.8). Catalysed by lipoyl synthase: U370_03070.
3) From the substrate of step 1: Octanoyl-[acp] => [Glycine cleavage system H]-N6-octanoyl-L-lysine. Reaction R12428. No gene is listed for this step.
4) [Glycine cleavage system H]-N6-octanoyl-L-lysine => Dihydrolipoylprotein. [Glycine cleavage system H]-N6-octanoyl-L-lysine + [Fe-S] cluster scaffold protein carrying a [4Fe-4S]2+ cluster + 2 S-Adenosyl-L-methionine + 2 Reduced [2Fe-2S] ferredoxin + 8 H+ <=> Dihydrolipoylprotein + [Fe-S] cluster scaffold protein + 2 Hydrogen sulfide + 4 Fe2+ + 2 L-Methionine + 2 5'-Deoxyadenosine + 2 Oxidized [2Fe-2S] ferredoxin (R12424, EC 2.8.1.8). Catalysed by lipoyl synthase: U370_03070.

[Ubiquinone biosynthesis, prokaryotes, chorismate (+ polyprenyl-PP) => ubiquinol (module M00117, partly present)]
1) Chorismate <=> 4-Hydroxybenzoate. Reaction R01302. No gene is listed for this step.
2) 4-Hydroxybenzoate + all-trans-Polyprenyl diphosphate => 4-Hydroxy-3-polyprenylbenzoate. all-trans-Polyprenyl diphosphate + 4-Hydroxybenzoate <=> 4-Hydroxy-3-polyprenylbenzoate + Diphosphate (R05000, EC 2.5.1.39). Catalysed by 4-hydroxybenzoate polyprenyltransferase: U370_03310.
3) 4-Hydroxy-3-polyprenylbenzoate => 2-Polyprenylphenol. 2-Polyprenylphenol + CO2 <=> 4-Hydroxy-3-polyprenylbenzoate (R04985, EC 4.1.1.98). Catalysed by 4-hydroxy-3-polyprenylbenzoate decarboxylase: U370_04695; flavin prenyltransferase: U370_02460.
4) 2-Polyprenylphenol => 2-Polyprenyl-6-hydroxyphenol. Reaction R08768. No gene is listed for this step.
5) 2-Polyprenyl-6-hydroxyphenol => 2-Polyprenyl-6-methoxyphenol. 2-Polyprenyl-6-hydroxyphenol + S-Adenosyl-L-methionine <=> 2-Polyprenyl-6-methoxyphenol + S-Adenosyl-L-homocysteine (R08769, EC 2.1.1.222). Catalysed by 2-polyprenyl-6-hydroxyphenyl methylase / 3-demethylubiquinone-9 3-methyltransferase: U370_02175.
6) 2-Polyprenyl-6-methoxyphenol => 2-Methoxy-6-all-trans-polyprenyl-1,4-benzoquinol. 2-Polyprenyl-6-methoxyphenol + Oxygen <=> 2-Methoxy-6-all-trans-polyprenyl-1,4-benzoquinol + H2O (R12658, EC 1.14.13.-). Catalysed by 2-octaprenyl-6-methoxyphenol hydroxylase: U370_04830.
7) 2-Methoxy-6-all-trans-polyprenyl-1,4-benzoquinol => 5-Methoxy-2-methyl-3-(all-trans-polyprenyl)benzene-1,4-diol. S-Adenosyl-L-methionine + 2-Methoxy-6-all-trans-polyprenyl-1,4-benzoquinol <=> S-Adenosyl-L-homocysteine + 5-Methoxy-2-methyl-3-(all-trans-polyprenyl)benzene-1,4-diol (R09737, EC 2.1.1.201). Catalysed by demethylmenaquinone methyltransferase / 2-methoxy-6-polyprenyl-1,4-benzoquinol methylase: U370_03780.
8) 5-Methoxy-2-methyl-3-(all-trans-polyprenyl)benzene-1,4-diol => 3-Demethylubiquinol. 5-Methoxy-2-methyl-3-(all-trans-polyprenyl)benzene-1,4-diol + Reduced acceptor + Oxygen <=> 3-Demethylubiquinol + Acceptor + H2O (R12067, EC 1.14.99.60). Catalysed by 3-demethoxyubiquinol 3-hydroxylase: U370_01330.
9) 3-Demethylubiquinol => Ubiquinol. S-Adenosyl-L-methionine + 3-Demethylubiquinol <=> S-Adenosyl-L-homocysteine + Ubiquinol (R12657, EC 2.1.1.64). Catalysed by 2-polyprenyl-6-hydroxyphenyl methylase / 3-demethylubiquinone-9 3-methyltransferase: U370_02175.

[Heme biosynthesis, plants and bacteria, glutamate => heme (module M00121, partly present)]
1) L-Glutamate => L-Glutamyl-tRNA(Glu). tRNA(Glu) + L-Glutamate + ATP <=> L-Glutamyl-tRNA(Glu) + Diphosphate + AMP (R05578, EC 6.1.1.17). Catalysed by glutamyl-tRNA synthetase: U370_00155.
2) L-Glutamyl-tRNA(Glu) => (S)-4-Amino-5-oxopentanoate. Reaction R04109. No gene is listed for this step.
3) (S)-4-Amino-5-oxopentanoate => 5-Aminolevulinate. Reaction R02272. No gene is listed for this step.
4) 5-Aminolevulinate => Porphobilinogen. 2 5-Aminolevulinate <=> Porphobilinogen + 2 H2O (R00036, EC 4.2.1.24). Catalysed by porphobilinogen synthase: U370_01555.
5) Porphobilinogen => Hydroxymethylbilane. 4 Porphobilinogen + H2O <=> Hydroxymethylbilane + 4 Ammonia (R00084, EC 2.5.1.61). Catalysed by hydroxymethylbilane synthase: U370_02665.
6) Hydroxymethylbilane => Uroporphyrinogen III. Hydroxymethylbilane <=> Uroporphyrinogen III + H2O (R03165, EC 4.2.1.75). Catalysed by uroporphyrinogen-III synthase: U370_03125.
7) Uroporphyrinogen III => Coproporphyrinogen III. Reaction R03197. No gene is listed for this step.
8) Coproporphyrinogen III => Protoporphyrinogen IX. Coproporphyrinogen III + Oxygen <=> Protoporphyrinogen IX + 2 CO2 + 2 H2O (R03220, EC 1.3.3.3). Catalysed by coproporphyrinogen III oxidase: U370_02850.
9) Protoporphyrinogen IX => Protoporphyrin. Protoporphyrinogen IX + 3 Acceptor <=> Protoporphyrin + 3 Reduced acceptor (R12605, EC 1.3.99.-). Catalysed by protoporphyrinogen IX oxidase: U370_05080.
10) Protoporphyrin => Heme. Protoporphyrin + Fe2+ <=> Heme + 2 H+ (R00310, EC 4.98.1.1). Catalysed by protoporphyrin/coproporphyrin ferrochelatase: U370_03510.

[Pimeloyl-ACP biosynthesis, BioC-BioH pathway, malonyl-ACP => pimeloyl-ACP (module M00572, partly present)]
1) Malonyl-[acyl-carrier protein] => Malonyl-[acp] methyl ester. Reaction R09543. No gene is listed for this step.
2) Malonyl-[acp] methyl ester => 3-Ketoglutaryl-[acp] methyl ester. Malonyl-[acp] methyl ester + Malonyl-[acyl-carrier protein] <=> 3-Ketoglutaryl-[acp] methyl ester + CO2 + Acyl-carrier protein (R10115, EC 2.3.1.179). Catalysed by 3-oxoacyl-[acyl-carrier-protein] synthase II: U370_01280.
3) 3-Ketoglutaryl-[acp] methyl ester => 3-Hydroxyglutaryl-[acp] methyl ester. 3-Ketoglutaryl-[acp] methyl ester + NADPH + H+ <=> 3-Hydroxyglutaryl-[acp] methyl ester + NADP+ (R10116, EC 1.1.1.100). Catalysed by 3-oxoacyl-[acyl-carrier protein] reductase: U370_02225.
4) 3-Hydroxyglutaryl-[acp] methyl ester => Enoylglutaryl-[acp] methyl ester. 3-Hydroxyglutaryl-[acp] methyl ester <=> Enoylglutaryl-[acp] methyl ester + H2O (R10117, EC 4.2.1.59). Catalysed by 3-hydroxyacyl-[acyl-carrier-protein] dehydratase: U370_04125.
5) Enoylglutaryl-[acp] methyl ester => Glutaryl-[acp] methyl ester. Reaction R10118. No gene is listed for this step.
6) Glutaryl-[acp] methyl ester => 3-Ketopimeloyl-[acp] methyl ester. Glutaryl-[acp] methyl ester + Malonyl-[acyl-carrier protein] <=> 3-Ketopimeloyl-[acp] methyl ester + CO2 + Acyl-carrier protein (R10119, EC 2.3.1.179). Catalysed by 3-oxoacyl-[acyl-carrier-protein] synthase II: U370_01280.
7) 3-Ketopimeloyl-[acp] methyl ester => 3-Hydroxypimeloyl-[acp] methyl ester. 3-Ketopimeloyl-[acp] methyl ester + NADPH + H+ <=> 3-Hydroxypimeloyl-[acp] methyl ester + NADP+ (R10120, EC 1.1.1.100). Catalysed by 3-oxoacyl-[acyl-carrier protein] reductase: U370_02225.
8) 3-Hydroxypimeloyl-[acp] methyl ester => Enoylpimeloyl-[acp] methyl ester. 3-Hydroxypimeloyl-[acp] methyl ester <=> Enoylpimeloyl-[acp] methyl ester + H2O (R10121, EC 4.2.1.59). Catalysed by 3-hydroxyacyl-[acyl-carrier-protein] dehydratase: U370_04125.
9) Enoylpimeloyl-[acp] methyl ester => Pimeloyl-[acyl-carrier protein] methyl ester. Reaction R10122. No gene is listed for this step.
10) Pimeloyl-[acyl-carrier protein] methyl ester => Pimeloyl-[acyl-carrier protein]. Reaction R09725. No gene is listed for this step.

[Thiamine biosynthesis, prokaryotes, AIR (+ DXP/glycine) => TMP/TPP (module M00895, partly present)]
1) Sulfur-carrier protein => Adenylyl-[sulfur-carrier protein]. Reaction R07459. No gene is listed for this step.
2) Adenylyl-[sulfur-carrier protein] => Thiocarboxy-[sulfur-carrier protein]. Reaction R07461. No gene is listed for this step.
3) New starting compound: Glycine => Iminoglycine. Glycine + Oxygen <=> Iminoglycine + Hydrogen peroxide (R07463, EC 1.4.3.19). Catalysed by glycine oxidase: U370_03255.
4) 1-Deoxy-D-xylulose 5-phosphate + Iminoglycine + Thiocarboxy-[sulfur-carrier protein] => 2-[(2R,5Z)-2-Carboxy-4-methylthiazol-5(2H)-ylidene]ethyl phosphate. 1-Deoxy-D-xylulose 5-phosphate + Iminoglycine + Thiocarboxy-[sulfur-carrier protein] <=> 2-[(2R,5Z)-2-Carboxy-4-methylthiazol-5(2H)-ylidene]ethyl phosphate + Sulfur-carrier protein + 2 H2O (R10247, EC 2.8.1.10). Catalysed by thiazole synthase: U370_00145.
5) 2-[(2R,5Z)-2-Carboxy-4-methylthiazol-5(2H)-ylidene]ethyl phosphate => 2-(2-Carboxy-4-methylthiazol-5-yl)ethyl phosphate. Reaction R09977. No gene is listed for this step.
6) New starting compound: Aminoimidazole ribotide => 4-Amino-2-methyl-5-(phosphooxymethyl)pyrimidine. Aminoimidazole ribotide + S-Adenosyl-L-methionine <=> 4-Amino-2-methyl-5-(phosphooxymethyl)pyrimidine + 5'-Deoxyadenosine + L-Methionine + Formate + CO (R03472, EC 4.1.99.17). Catalysed by phosphomethylpyrimidine synthase: U370_01640.
7) 4-Amino-2-methyl-5-(phosphooxymethyl)pyrimidine => 4-Amino-5-hydroxymethyl-2-methylpyrimidine diphosphate. ATP + 4-Amino-2-methyl-5-(phosphooxymethyl)pyrimidine <=> ADP + 4-Amino-5-hydroxymethyl-2-methylpyrimidine diphosphate (R04509, EC 2.7.4.7). Catalysed by hydroxymethylpyrimidine/phosphomethylpyrimidine kinase: U370_01105.
8) 4-Amino-5-hydroxymethyl-2-methylpyrimidine diphosphate + 2-(2-Carboxy-4-methylthiazol-5-yl)ethyl phosphate => Thiamin monophosphate. Reaction R10712. No gene is listed for this step.
9) Thiamin monophosphate => Thiamin diphosphate. ATP + Thiamin monophosphate <=> ADP + Thiamin diphosphate (R00617, EC 2.7.4.16). Catalysed by thiamine-monophosphate kinase: U370_02090.

[Adenine ribonucleotide biosynthesis, IMP => ADP,ATP (module M00049, partly present)]
1) IMP => N6-(1,2-Dicarboxyethyl)-AMP. GTP + IMP + L-Aspartate <=> GDP + Orthophosphate + N6-(1,2-Dicarboxyethyl)-AMP (R01135, EC 6.3.4.4). Catalysed by adenylosuccinate synthase: U370_03215.
2) N6-(1,2-Dicarboxyethyl)-AMP => AMP. Reaction R01083. No gene is listed for this step.
3) AMP => ADP. ATP + AMP <=> 2 ADP (R00127, EC 2.7.4.3). Catalysed by adenylate kinase: U370_03380.
4) ADP => ATP. ATP + NDP <=> ADP + Nucleoside triphosphate (R00331, EC 2.7.4.6). Catalysed by nucleoside-diphosphate kinase: ndk (U370_04280).

[C1-unit interconversion, prokaryotes (module M00140, partly present)]
1) Tetrahydrofolate => 5,10-Methylenetetrahydrofolate. 5,10-Methylenetetrahydrofolate + Glycine + H2O <=> Tetrahydrofolate + L-Serine (R00945, EC 2.1.2.1). Catalysed by glycine hydroxymethyltransferase: U370_00610.
2) 5,10-Methylenetetrahydrofolate <=> 5,10-Methenyltetrahydrofolate. 5,10-Methylenetetrahydrofolate + NADP+ <=> 5,10-Methenyltetrahydrofolate + NADPH (R01220, EC 1.5.1.5). Catalysed by methylenetetrahydrofolate dehydrogenase (NADP+) / methenyltetrahydrofolate cyclohydrolase: U370_00670.
3) 5,10-Methenyltetrahydrofolate <=> 10-Formyltetrahydrofolate. 5,10-Methenyltetrahydrofolate + H2O <=> 10-Formyltetrahydrofolate + H+ (R01655, EC 3.5.4.9). Catalysed by methylenetetrahydrofolate dehydrogenase (NADP+) / methenyltetrahydrofolate cyclohydrolase: U370_00670.
4) 10-Formyltetrahydrofolate => Tetrahydrofolate. Reaction R00943. No gene is listed for this step.

[NAD biosynthesis, aspartate => quinolinate => NAD (module M00115, partly present)]
1) L-Aspartate => Iminoaspartate. Reaction R00481 or R07410 or R07407. No gene is listed for this step.
2) Iminoaspartate => Quinolinate. Reaction R04292. No gene is listed for this step.
3) Quinolinate => Nicotinate D-ribonucleotide. Nicotinate D-ribonucleotide + Diphosphate + CO2 <=> Quinolinate + 5-Phospho-alpha-D-ribose 1-diphosphate (R03348, EC 2.4.2.19). Catalysed by nicotinate-nucleotide pyrophosphorylase (carboxylating): U370_04860.
4) Nicotinate D-ribonucleotide => Deamino-NAD+. ATP + Nicotinate D-ribonucleotide <=> Diphosphate + Deamino-NAD+ (R03005, EC 2.7.7.18). Catalysed by nicotinate-nucleotide adenylyltransferase: U370_01615.
5) Deamino-NAD+ => NAD+. ATP + Deamino-NAD+ + Ammonia <=> AMP + Diphosphate + NAD+ (R00189, EC 6.3.1.5). Catalysed by NAD+ synthase: U370_01550.

[Further reactions]
- 2,5-Diamino-6-(5-phospho-D-ribosylamino)pyrimidin-4(3H)-one => 5-Amino-6-(5'-phosphoribosylamino)uracil. 2,5-Diamino-6-(5-phospho-D-ribosylamino)pyrimidin-4(3H)-one + H2O <=> 5-Amino-6-(5'-phosphoribosylamino)uracil + Ammonia (R03459, EC 3.5.4.26). Catalysed by diaminohydroxyphosphoribosylaminopyrimidine deaminase / 5-amino-6-(5-phosphoribosylamino)uracil reductase: U370_00070.
- 5-Amino-6-(5'-phosphoribosylamino)uracil => 5-Amino-6-(5'-phospho-D-ribitylamino)uracil. 5-Amino-6-(5'-phospho-D-ribitylamino)uracil + NADP+ <=> 5-Amino-6-(5'-phosphoribosylamino)uracil + NADPH + H+ (R03458, EC 1.1.1.193). Catalysed by diaminohydroxyphosphoribosylaminopyrimidine deaminase / 5-amino-6-(5-phosphoribosylamino)uracil reductase: U370_00070.
- D-Ribulose 5-phosphate => L-3,4-Dihydroxybutan-2-one 4-phosphate. D-Ribulose 5-phosphate <=> L-3,4-Dihydroxybutan-2-one 4-phosphate + Formate (R07281, EC 4.1.99.12). Catalysed by 3,4-dihydroxy 2-butanone 4-phosphate synthase: U370_04375.
- 5-Amino-6-(1-D-ribitylamino)uracil + L-3,4-Dihydroxybutan-2-one 4-phosphate => 6,7-Dimethyl-8-(D-ribityl)lumazine. 5-Amino-6-(1-D-ribitylamino)uracil + L-3,4-Dihydroxybutan-2-one 4-phosphate <=> 6,7-Dimethyl-8-(D-ribityl)lumazine + 2 H2O + Orthophosphate (R04457, EC 2.5.1.78). Catalysed by 6,7-dimethyl-8-ribityllumazine synthase: U370_01715.
- 6,7-Dimethyl-8-(D-ribityl)lumazine => Riboflavin. 2 6,7-Dimethyl-8-(D-ribityl)lumazine <=> Riboflavin + 5-Amino-6-(1-D-ribitylamino)uracil (R00066, EC 2.5.1.9). Catalysed by riboflavin synthase: U370_00450.
- Demethylmenaquinol => Menaquinol. Demethylmenaquinol + S-Adenosyl-L-methionine <=> Menaquinol + S-Adenosyl-L-homocysteine (R09736, EC 2.1.1.163). Catalysed by demethylmenaquinone methyltransferase / 2-methoxy-6-polyprenyl-1,4-benzoquinol methylase: U370_03780.
- Coproporphyrin III => Fe-coproporphyrin III. Fe-coproporphyrin III + 2 H+ <=> Coproporphyrin III + Fe2+ (R11329, EC 4.99.1.9). Catalysed by protoporphyrin/coproporphyrin ferrochelatase: U370_03510.
- Glycine => 5-Aminolevulinate. Succinyl-CoA + Glycine <=> 5-Aminolevulinate + CoA + CO2 (R00830, EC 2.3.1.37). Catalysed by 5-aminolevulinate synthase: U370_04480.
- 7,8-Dihydroneopterin => 6-(Hydroxymethyl)-7,8-dihydropterin. 7,8-Dihydroneopterin <=> Glycolaldehyde + 6-(Hydroxymethyl)-7,8-dihydropterin (R03504, EC 4.1.2.25). Catalysed by 7,8-dihydroneopterin aldolase/epimerase/oxygenase: U370_02145.
- 6-(Hydroxymethyl)-7,8-dihydropterin => Dihydropteroate. 6-(Hydroxymethyl)-7,8-dihydropterin + 4-Aminobenzoate <=> Dihydropteroate + H2O (R03066, EC 2.5.1.15). Catalysed by dihydropteroate synthase: U370_03555.
- 6-Hydroxymethyl-7,8-dihydropterin diphosphate => Dihydropteroate. 6-Hydroxymethyl-7,8-dihydropterin diphosphate + 4-Aminobenzoate <=> Diphosphate + Dihydropteroate (R03067, EC 2.5.1.15). Catalysed by dihydropteroate synthase: U370_03555.
- Dihydropteroate => Dihydrofolate. ATP + Dihydropteroate + L-Glutamate <=> ADP + Orthophosphate + Dihydrofolate (R02237, EC 6.3.2.12, 6.3.2.17). Catalysed by dihydrofolate synthase / folylpolyglutamate synthase: U370_02660.
- 3-Methyl-2-oxobutanoic acid => 2-Dehydropantoate. 5,10-Methylenetetrahydrofolate + 3-Methyl-2-oxobutanoic acid + H2O <=> Tetrahydrofolate + 2-Dehydropantoate (R01226, EC 2.1.2.11). Catalysed by 3-methyl-2-oxobutanoate hydroxymethyltransferase: U370_00525.
- D-4'-Phosphopantothenate => (R)-4'-Phosphopantothenoyl-L-cysteine. CTP + D-4'-Phosphopantothenate + L-Cysteine <=> CMP + Diphosphate + (R)-4'-Phosphopantothenoyl-L-cysteine (R04231, EC 6.3.2.5). Catalysed by phosphopantothenate---cysteine ligase (CTP): U370_03580.
- Pantetheine 4'-phosphate => Dephospho-CoA. ATP + Pantetheine 4'-phosphate <=> Diphosphate + Dephospho-CoA (R03035, EC 2.7.7.3). Catalysed by pantetheine-phosphate adenylyltransferase: U370_01910.
- L-Glutamine => Carbamoyl phosphate. 2 ATP + L-Glutamine + HCO3- + H2O <=> 2 ADP + Orthophosphate + L-Glutamate + Carbamoyl phosphate (R00575, EC 6.3.5.5). Catalysed by carbamoyl-phosphate synthase large subunit: U370_03560.
- Carbamoyl phosphate => N-Carbamoyl-L-aspartate. Carbamoyl phosphate + L-Aspartate <=> Orthophosphate + N-Carbamoyl-L-aspartate (R01397, EC 2.1.3.2). Catalysed by aspartate carbamoyltransferase catalytic subunit: U370_02530.
- N-Carbamoyl-L-aspartate => (S)-Dihydroorotate. (S)-Dihydroorotate + H2O <=> N-Carbamoyl-L-aspartate (R01993, EC 3.5.2.3). Catalysed by dihydroorotase: U370_03585.
- Orotidine 5'-phosphate => UMP. Orotidine 5'-phosphate <=> UMP + CO2 (R00965, EC 4.1.1.23). Catalysed by orotidine-5'-phosphate decarboxylase: U370_01670.
- (R)-Pantoate + beta-Alanine => Pantothenate. ATP + (R)-Pantoate + beta-Alanine <=> AMP + Diphosphate + Pantothenate (R02473, EC 6.3.2.1). Catalysed by pantoate--beta-alanine ligase: U370_04095.
- Dephospho-CoA => CoA. ATP + Dephospho-CoA <=> ADP + CoA (R00130, EC 2.7.1.24). Catalysed by dephospho-CoA kinase: U370_01635.
- 8-Amino-7-(carboxyamino)nonanoate => Dethiobiotin. 8-Amino-7-(carboxyamino)nonanoate + ATP <=> Dethiobiotin + ADP + Orthophosphate (R12934, EC 6.3.3.3). Catalysed by dethiobiotin synthetase: U370_04250.
- UDP <=> UTP. ATP + UDP <=> ADP + UTP (R00156, EC 2.7.4.6). Catalysed by nucleoside-diphosphate kinase: ndk.
- CTP <=> CDP. ATP + CDP <=> ADP + CTP (R00570, EC 2.7.4.6). Catalysed by nucleoside-diphosphate kinase: ndk.
- gamma-L-Glutamyl-L-cysteine => Glutathione. ATP + gamma-L-Glutamyl-L-cysteine + Glycine <=> ADP + Orthophosphate + Glutathione (R00497, EC 6.3.2.3). Catalysed by glutathione synthase: U370_00760.
- Heme => Heme O. Heme + H2O + trans,trans-Farnesyl diphosphate <=> Heme O + Diphosphate (R07411, EC 2.5.1.141). Catalysed by heme o synthase: U370_03810.
- GTP => 7,8-Dihydroneopterin 3'-triphosphate. GTP + H2O <=> 7,8-Dihydroneopterin 3'-triphosphate + Formate (R00424, EC 3.5.4.16). Catalysed by GTP cyclohydrolase IA: U370_02365.
- NAD+ => NADP+. ATP + NAD+ <=> ADP + NADP+ (R00104, EC 2.7.1.23). Catalysed by NAD+ kinase: U370_00395.
- Tetrahydrofolate <=> THF-L-glutamate. ATP + Tetrahydrofolate + L-Glutamate <=> ADP + Orthophosphate + THF-L-glutamate (R00942, EC 6.3.2.17). Catalysed by dihydrofolate synthase / folylpolyglutamate synthase: U370_02660.
- 4-Amino-5-hydroxymethyl-2-methylpyrimidine => 4-Amino-2-methyl-5-(phosphooxymethyl)pyrimidine. ATP + 4-Amino-5-hydroxymethyl-2-methylpyrimidine <=> ADP + 4-Amino-2-methyl-5-(phosphooxymethyl)pyrimidine (R03471, EC 2.7.1.49). Catalysed by hydroxymethylpyrimidine/phosphomethylpyrimidine kinase: U370_01105.
- Enzyme N6-(dihydrolipoyl)lysine <=> Enzyme N6-(lipoyl)lysine. Enzyme N6-(dihydrolipoyl)lysine + NAD+ <=> Enzyme N6-(lipoyl)lysine + NADH + H+ (R07618, EC 1.8.1.4). Catalysed by dihydrolipoyl dehydrogenase: U370_02975.
- L-Methionine => S-Adenosyl-L-methionine. Orthophosphate + Diphosphate + S-Adenosyl-L-methionine <=> ATP + L-Methionine + H2O (R00177, EC 2.5.1.6). Catalysed by S-adenosylmethionine synthetase: U370_04820.
- L-Cysteine => [Enzyme]-S-sulfanylcysteine. [Enzyme]-cysteine + L-Cysteine <=> [Enzyme]-S-sulfanylcysteine + L-Alanine (R07460, EC 2.8.1.7). Catalysed by cysteine desulfurase: U370_02500, U370_02505.
- THF-polyglutamate <=> THF-polyglutamate. ATP + THF-polyglutamate(n) + L-Glutamate <=> ADP + Orthophosphate + THF-polyglutamate(n+1) (R04241, EC 6.3.2.17). Catalysed by dihydrofolate synthase / folylpolyglutamate synthase: U370_02660.

[Modules complete in this genome]
- Biotin biosynthesis, pimeloyl-ACP/CoA => biotin (M00123)
- Lipoic acid biosynthesis, plants and bacteria, octanoyl-ACP => dihydrolipoyl-E2/H (M00881)
